Propanoate metabolism in Lactobacillus taiwanensis
Subsystem of Lactobacillus taiwanensis strain 609h (Tjmoutinho/Lactobacillus), a genome-scale metabolic model of Lactobacillus taiwanensis. It holds 6 reactions and 9 genes.
The model file names no subsystems; reactions are grouped by the subsystem or pathway that their identifiers have in BiGG, VMH, KEGG or MetaCyc, so a group may be only a fragment of its pathway.

1. (S)-2-Methyl-3-oxopropanoyl-CoA:pyruvate carboxyltransferase, EC 2.1.3.1
   Pyruvate + D-methylmalonyl-CoA <-> Oxaloacetate + Propionyl-CoA  (cytosol)
   Genes: 508451_._6_._peg_._1968

2. Malonyl-CoA:pyruvate carboxytransferase, EC 2.1.3.1
   Pyruvate + Malonyl-CoA <-> Acetyl-CoA + Oxaloacetate  (cytosol)
   Genes: 508451_._6_._peg_._1968

3. propanoyl-CoA:phosphate propanoyltransferase, EC 2.3.1.-, 2.3.1.222, 2.3.1.8
   Phosphate + Propionyl-CoA <-> CoA + Propionyl phosphate  (cytosol)
   Genes: 508451_._6_._peg_._1358

4. ATP:propanoate phosphotransferase, EC 2.7.2.1, 2.7.2.15
   ATP + Propionate <-> ADP + Propionyl phosphate  (cytosol)
   Genes: 508451_._6_._peg_._1309 or 508451_._6_._peg_._2269

5. 3-oxopropanoate:NADP+ oxidoreductase (CoA-malonylating), EC 1.2.1.-, 1.2.1.18, 1.2.1.75
   NADP + CoA + 3-Oxopropanoate <-> NADPH + H+ + Malonyl-CoA  (cytosol)
   Genes: 508451_._6_._peg_._1049

6. 2-Hydroxybutyrate:NAD+ oxidoreductase, EC 1.1.1.27
   NAD + 2-Hydroxybutyrate <-> NADH + H+ + 2-Oxobutyrate  (cytosol)
   Genes: 508451_._6_._peg_._1092 or 508451_._6_._peg_._1829 or 508451_._6_._peg_._2085 or 508451_._6_._peg_._725

Genes: 508451_._6_._peg_._1968, 508451_._6_._peg_._1049, 508451_._6_._peg_._1358, 508451_._6_._peg_._1309, 508451_._6_._peg_._2269, 508451_._6_._peg_._1092, 508451_._6_._peg_._1829, 508451_._6_._peg_._2085, 508451_._6_._peg_._725